BC03LN_87 (blhansen/GEM_method_review): Pyrimidine catabolism
Organism: an organism or community that the file does not name
3 reactions and 2 genes.
The model file names no subsystems; reactions are grouped by the subsystem or pathway that their identifiers have in BiGG, VMH, KEGG or MetaCyc, so a group may be only a fragment of its pathway.

reaction | equation | compartment | EC | gene rule | PMID
DHPM2: dihydropyrimidinase (dihydrothymine) | 5,6-dihydrothymine + H2O => 3-ureidoisobutyric acid + H+ | cytoplasm | 3.5.2.2 | HGNC:3013 | -
BUP2: beta-ureidopropionase (D-3-amino-isobutanoate forming) | 3-ureidoisobutyric acid + H2O + 2 H+ => (R)-3-aminoisobutyric acid + CO2 + ammonium | cytoplasm | - | HGNC:16297 | -
r0331: 5,6-Dihydrothymine:NAD+ oxidoreductase Pyrimidine metabolism EC:1.3.1.1 | H+ + NADH(2-) + thymine => 5,6-dihydrothymine + NAD(1-) | mitochondrion | 1.3.1.1 | - | -

Genes: HGNC:16297, HGNC:3013